Carbon fixation in photosynthetic organisms in Gardnerella vaginalis
Subsystem of 2702.269 (emmamglass/bacterialvaginosis_interactions), a genome-scale metabolic model of Gardnerella vaginalis. It holds 3 reactions and 3 genes.
The model file names no subsystems; reactions are grouped by the subsystem or pathway that their identifiers have in BiGG, VMH, KEGG or MetaCyc, so a group may be only a fragment of its pathway.
Gene identifiers with a prefix, such as gvg:HMPREF0421_20791, appear to be sequence matches in KEGG and can belong to other species.

1. Transketolase, Putative, EC 2.2.1.1
   D-fructose-6-phosphate + Glyceraldehyde3-phosphate <-> D-Xylulose5-phosphate + D-Erythrose4-phosphate  (cytosol)
   Genes: gvg:HMPREF0421_20791

2. Sedoheptulose 1,7-Bisphosphate D-Glyceraldehyde-3-Phosphate-Lyase, EC 4.1.2.-, 4.1.2.13
   Glycerone-phosphate + D-Erythrose4-phosphate <-> Sedoheptulose 1,7-bisphosphate  (cytosol)
   Genes: gvg:HMPREF0421_20056

3. D-fructose-6-phosphate D-erythrose-4-phosphate-lyase (adding phosphate, acetyl-phosphate-forming), EC 4.1.2.22
   6-O-phosphonato-beta-D-fructofuranose + Phosphate -> H2O + Acetylphosphate + D-Erythrose4-phosphate  (cytosol)
   Genes: gvg:HMPREF0421_20576

Genes: gvg:HMPREF0421_20791, gvg:HMPREF0421_20576, gvg:HMPREF0421_20056